Biosynthesis of various siderophores - Pseudomonas oryzihabitans USDA-ARS-USMARC-56511
KEGG pathway por00975
Organism: Pseudomonas oryzihabitans USDA-ARS-USMARC-56511 (Prokaryotes > Bacteria > other Gammaproteobacteria > Pseudomonas)
The steps and any description are KEGG's general ones. This genome's genes are matched to them by orthology.
Class: Metabolism > Biosynthesis of other secondary metabolites

[Reactions]
- N6-Hydroxy-L-lysine => N6-Acetyl-N6-hydroxy-L-lysine. Acetyl-CoA + N6-Hydroxy-L-lysine <=> CoA + N6-Acetyl-N6-hydroxy-L-lysine (R03168, EC 2.3.1.102). Catalysed by acetyl CoA:N6-hydroxylysine acetyl transferase: APT59_13210.
- Links L-Aspartate 4-semialdehyde and L-2,4-Diaminobutanoate. L-Glutamate + L-Aspartate 4-semialdehyde <=> 2-Oxoglutarate + L-2,4-Diaminobutanoate (R06977, EC 2.6.1.76). Catalysed by diaminobutyrate-2-oxoglutarate transaminase: APT59_13240.
